# Amino sugar and nucleotide sugar metabolism - Achromobacter sp. AONIH1
KEGG pathway achr00520
Organism: Achromobacter sp. AONIH1 (Prokaryotes > Bacteria > Betaproteobacteria > Achromobacter)
Projected from a reference pathway through KEGG orthologs, so not all of it need apply to this organism.
Class: Metabolism > Glycan biosynthesis and metabolism

## UDP-MurNAc biosynthesis, Fru-6P => UDP-MurNAc (module M00995, complete in this genome)
(1) D-Fructose 6-phosphate => D-Glucosamine 6-phosphate. L-Glutamine + D-Fructose 6-phosphate <=> L-Glutamate + D-Glucosamine 6-phosphate (R00768, EC 2.6.1.16). Catalysed by glutamine---fructose-6-phosphate transaminase (isomerizing): glmS (C2U31_06130).
(2) D-Glucosamine 6-phosphate <=> alpha-D-Glucosamine 1-phosphate. alpha-D-Glucosamine 1-phosphate <=> D-Glucosamine 6-phosphate (R02060, EC 5.4.2.10). Catalysed by phosphoglucosamine mutase: C2U31_27685.
(3) alpha-D-Glucosamine 1-phosphate => N-Acetyl-alpha-D-glucosamine 1-phosphate. Acetyl-CoA + alpha-D-Glucosamine 1-phosphate <=> CoA + N-Acetyl-alpha-D-glucosamine 1-phosphate (R05332, EC 2.3.1.157). Catalysed by bifunctional UDP-N-acetylglucosamine pyrophosphorylase / glucosamine-1-phosphate N-acetyltransferase: glmU (C2U31_06100).
(4) N-Acetyl-alpha-D-glucosamine 1-phosphate => UDP-N-acetyl-alpha-D-glucosamine. UTP + N-Acetyl-alpha-D-glucosamine 1-phosphate <=> Diphosphate + UDP-N-acetyl-alpha-D-glucosamine (R00416, EC 2.7.7.23). Catalysed by bifunctional UDP-N-acetylglucosamine pyrophosphorylase / glucosamine-1-phosphate N-acetyltransferase: glmU.
(5) UDP-N-acetyl-alpha-D-glucosamine => UDP-N-acetyl-3-(1-carboxyvinyl)-D-glucosamine. Phosphoenolpyruvate + UDP-N-acetyl-alpha-D-glucosamine <=> UDP-N-acetyl-3-(1-carboxyvinyl)-D-glucosamine + Orthophosphate (R00660, EC 2.5.1.7). Catalysed by UDP-N-acetylglucosamine 1-carboxyvinyltransferase: C2U31_23095, murA (C2U31_05920).
(6) UDP-N-acetyl-3-(1-carboxyvinyl)-D-glucosamine => UDP-N-acetylmuramate. UDP-N-acetylmuramate + NAD+ <=> UDP-N-acetyl-3-(1-carboxyvinyl)-D-glucosamine + NADH + H+ (R03191, EC 1.3.1.98). Catalysed by UDP-N-acetylmuramate dehydrogenase: C2U31_11190. Alternatively: UDP-N-acetylmuramate + NADP+ <=> UDP-N-acetyl-3-(1-carboxyvinyl)-D-glucosamine + NADPH + H+ (R03192, EC 1.3.1.98). Catalysed by UDP-N-acetylmuramate dehydrogenase: C2U31_11190.

## UDP-MurNAc biosynthesis, anhMurNAc => UDP-MurNAc (module M00996, complete in this genome)
(1) 1,6-Anhydro-N-acetyl-beta-muramate => N-Acetylmuramic acid 6-phosphate. ATP + 1,6-Anhydro-N-acetyl-beta-muramate + H2O <=> ADP + N-Acetylmuramic acid 6-phosphate (R12755, EC 2.7.1.170). Catalysed by anhydro-N-acetylmuramic acid kinase: C2U31_08090.
(2) N-Acetylmuramic acid 6-phosphate => N-Acetylmuramate. N-Acetylmuramic acid 6-phosphate + H2O <=> N-Acetylmuramate + Orthophosphate (R11785, EC 3.1.3.105). Catalysed by N-acetyl-D-muramate 6-phosphate phosphatase: gph (C2U31_14145).
(3) N-Acetylmuramate => N-Acetylmuramic acid alpha-1-phosphate. N-Acetylmuramate + ATP <=> N-Acetylmuramic acid alpha-1-phosphate + ADP (R11024, EC 2.7.1.221). Catalysed by N-acetylmuramate 1-kinase: C2U31_09035.
(4) N-Acetylmuramic acid alpha-1-phosphate => UDP-N-acetylmuramate. N-Acetylmuramic acid alpha-1-phosphate + UTP <=> UDP-N-acetylmuramate + Diphosphate (R11025, EC 2.7.7.99). Catalysed by N-acetyl-alpha-D-muramate 1-phosphate uridylyltransferase: C2U31_09030.

## GDP-Man biosynthesis, Fru-6P => GDP-Man (module M01000, complete in this genome)
(1) D-Fructose 6-phosphate <=> D-Mannose 6-phosphate. D-Mannose 6-phosphate <=> D-Fructose 6-phosphate (R00772, EC 5.3.1.8). Catalysed by mannose-1-phosphate guanylyltransferase / mannose-6-phosphate isomerase: C2U31_26075.
(2) D-Mannose 6-phosphate <=> D-Mannose 1-phosphate (R01818, EC 5.4.2.8). Catalysed by phosphomannomutase / phosphoglucomutase: C2U31_26050, C2U31_00235.
(3) D-Mannose 1-phosphate <=> GDP-mannose. GTP + D-Mannose 1-phosphate <=> Diphosphate + GDP-mannose (R00885, EC 2.7.7.13). Catalysed by mannose-1-phosphate guanylyltransferase / mannose-6-phosphate isomerase: C2U31_26075.

## UDP-Galf biosynthesis, UDP-Glc => UDP-Galf (module M01004, complete in this genome)
(1) UDP-glucose <=> UDP-alpha-D-galactose (R00291, EC 5.1.3.2). Catalysed by UDP-glucose 4-epimerase: C2U31_03725, galE (C2U31_03940), galE (C2U31_19985).
(2) UDP-alpha-D-galactose <=> UDP-alpha-D-galactofuranose (R00505, EC 5.4.99.9). Catalysed by UDP-galactopyranose mutase: glf (C2U31_03950).

## UDP-Glc biosynthesis, Glc => UDP-Glc (module M00549, partly present)
(1) alpha-D-Glucose => alpha-D-Glucose 6-phosphate. Reaction R01786 or R02189. No gene is listed for this step.
(2) alpha-D-Glucose 6-phosphate <=> D-Glucose 1-phosphate. D-Glucose 1-phosphate <=> alpha-D-Glucose 6-phosphate (R00959, EC 5.4.2.2). Catalysed by phosphomannomutase / phosphoglucomutase: C2U31_26050, C2U31_00235.
(3) D-Glucose 1-phosphate <=> UDP-glucose. UTP + D-Glucose 1-phosphate <=> Diphosphate + UDP-glucose (R00289, EC 2.7.7.9). Catalysed by UTP--glucose-1-phosphate uridylyltransferase: galU (C2U31_09830).

## Further reactions
- UDP-glucose => UDP-glucuronate. UDP-glucose + H2O + 2 NAD+ <=> UDP-glucuronate + 2 NADH + 2 H+ (R00286, EC 1.1.1.22). Catalysed by UDPglucose 6-dehydrogenase: C2U31_06110.
- UDP-N-acetyl-alpha-D-glucosamine <=> UDP-N-acetyl-D-galactosamine (R00418, EC 5.1.3.7). Catalysed by UDP-N-acetylglucosamine/UDP-N-acetyl-alpha-D-glucosaminouronate 4-epimerase: C2U31_00275.
- UDP-N-acetyl-alpha-D-glucosamine <=> UDP-N-acetyl-D-mannosamine (R00420, EC 5.1.3.14). Catalysed by UDP-N-acetylglucosamine 2-epimerase (non-hydrolysing): C2U31_03935, C2U31_13780.
- N-Acetyl-D-glucosamine => N-Acetyl-alpha-D-glucosamine 1-phosphate. N-Acetyl-D-glucosamine + ATP <=> N-Acetyl-alpha-D-glucosamine 1-phosphate + ADP (R08968, EC 2.7.1.162, 2.7.1.-). Catalysed by N-acetylmuramate 1-kinase: C2U31_09035.
- Chitobiose => N-Acetyl-D-glucosamine. Chitobiose + H2O <=> 2 N-Acetyl-D-glucosamine (R00022, EC 3.2.1.52). Catalysed by beta-N-acetylhexosaminidase: C2U31_16220.
- alpha-D-Glucose 6-phosphate <=> beta-D-Fructose 6-phosphate (R02740, EC 5.3.1.9). Catalysed by glucose-6-phosphate isomerase: C2U31_26045, C2U31_00240.
- alpha-D-Glucose 6-phosphate <=> D-Fructose 6-phosphate (R13199, EC 5.3.1.9). Catalysed by glucose-6-phosphate isomerase: C2U31_26045, C2U31_00240.
- UDP-L-arabinose <=> UDP-L-arabinofuranose (R09009, EC 5.4.99.9). Catalysed by UDP-galactopyranose mutase: glf.
- D-Mannose => D-Mannose 6-phosphate. Protein N(pi)-phospho-L-histidine + D-Mannose <=> Protein histidine + D-Mannose 6-phosphate (R02630, EC 2.7.1.191). Catalysed by mannose PTS system EIIA component: C2U31_16835.
- GDP-L-fucose <=> GDP-4-dehydro-6-deoxy-D-mannose. GDP-L-fucose + NADP+ <=> GDP-4-dehydro-6-deoxy-D-mannose + NADPH + H+ (R05692, EC 1.1.1.271). Catalysed by GDP-L-fucose synthase: C2U31_26090.

## Other genes on the map
- C2U31_00280: Vi polysaccharide biosynthesis UDP-N-acetylglucosamine C-6 dehydrogenase TviB [K02474; EC 1.1.1.136, 1.1.1.-]
- C2U31_00725: nucleotide sugar dehydrogenase [K02474; EC 1.1.1.136, 1.1.1.-]
- gmd (C2U31_26085): GDP-mannose 4,6-dehydratase [K01711; EC 4.2.1.47]
- C2U31_25460: CDP-6-deoxy-delta-3,4-glucoseen reductase [K00523; EC 1.17.1.1]
- C2U31_23050: 2Fe-2S ferredoxin [K00523; EC 1.17.1.1]

## Modules complete in this genome
- UDP-GlcNAc biosynthesis, prokaryotes, Fru-6P => UDP-GlcNAc (M00909)
- UDP-MurNAc biosynthesis, Fru-6P => UDP-MurNAc (M00995)
- UDP-MurNAc biosynthesis, anhMurNAc => UDP-MurNAc (M00996)
- UDP-Galf biosynthesis, UDP-Glc => UDP-Galf (M01004)
- GDP-Man biosynthesis, Fru-6P => GDP-Man (M01000)
